Maltose and Maltopentaose and Maltotetraose and Maltotriose in an organism or community that the file does not name
Subsystem of flattened_model_test (manuelgloeckler/ncmw), a genome-scale metabolic model of an organism or community that the file does not name. It holds 41 reactions and 25 genes.

- ATP_C10H16N5O13P3 [cytosol] + H2O_H2O [cytosol] + Maltose_C12H22O11 [extraorganism] → ADP_C10H15N5O10P2 [cytosol] + H+ [cytosol] + Phosphate_H3O4P [cytosol] + Maltose_C12H22O11 [cytosol]. maltose transport via ABC system (periplasm), encoded by FAEPRAA2165_03096 [iFap484_fbc2__G_FAEPRAA2165_03096].
- Acetyl-CoA_C23H38N7O17P3S + Maltose_C12H22O11 ⇌ Coenzyme A_C21H36N7O16P3S + Acetyl-maltose_C14H24O12 in the cytosol. maltose O-acetyltransferase, encoded by FAEPRAA2165_02581 [iFap484_fbc2__G_FAEPRAA2165_02581].
- Maltose_C12H22O11 + Maltotriose_C18H32O16 → D-Glucose_C6H12O6 + Maltotetraose_C24H42O21 in the cytosol. Amylomaltase (maltotriose), encoded by FAEPRAA2165_01982 [iFap484_fbc2__G_FAEPRAA2165_01982] and FAEPRAA2165_02644 [iFap484_fbc2__G_FAEPRAA2165_02644].
- H2O_H2O + Maltotetraose_C24H42O21 → D-Glucose_C6H12O6 + Maltotriose_C18H32O16 in the cytosol. Maltodextrin glucosidase (maltotetraose), encoded by FAEPRAA2165_02265 [iFap484_fbc2__G_FAEPRAA2165_02265] and FAEPRAA2165_02451 [iFap484_fbc2__G_FAEPRAA2165_02451].
- H2O_H2O + Maltotriose_C18H32O16 → D-Glucose_C6H12O6 + Maltose_C12H22O11 in the cytosol. Maltodextrin glucosidase (maltotriose), encoded by FAEPRAA2165_02265 [iFap484_fbc2__G_FAEPRAA2165_02265] and FAEPRAA2165_02451 [iFap484_fbc2__G_FAEPRAA2165_02451].
- Maltose_C12H22O11 + Maltotetraose_C24H42O21 → D-Glucose_C6H12O6 + Maltopentaose_C30H52O26 in the cytosol. Amylomaltase (maltotetraose), encoded by FAEPRAA2165_01982 [iFap484_fbc2__G_FAEPRAA2165_01982] and FAEPRAA2165_02644 [iFap484_fbc2__G_FAEPRAA2165_02644].
- H2O_H2O + Maltopentaose_C30H52O26 → D-Glucose_C6H12O6 + Maltotetraose_C24H42O21 in the cytosol. Maltodextrin glucosidase (maltopentaose), encoded by FAEPRAA2165_02265 [iFap484_fbc2__G_FAEPRAA2165_02265] and FAEPRAA2165_02451 [iFap484_fbc2__G_FAEPRAA2165_02451].
- Phosphate_H3O4P + Maltopentaose_C30H52O26 ⇌ D-Glucose 1-phosphate_C6H13O9P + Maltotetraose_C24H42O21 in the cytosol. Maltodextrin phosphorylase (maltopentaose), encoded by FAEPRAA2165_01408 [iFap484_fbc2__G_FAEPRAA2165_01408] and FAEPRAA2165_03203 [iFap484_fbc2__G_FAEPRAA2165_03203].
- Phosphate_H3O4P + Maltohexaose_C36H62O31 ⇌ D-Glucose 1-phosphate_C6H13O9P + Maltopentaose_C30H52O26 in the cytosol. Maltodextrin phosphorylase (maltohexaose), encoded by FAEPRAA2165_01408 [iFap484_fbc2__G_FAEPRAA2165_01408] and FAEPRAA2165_03203 [iFap484_fbc2__G_FAEPRAA2165_03203].
- Phosphate_H3O4P + Maltoheptaose_C42H72O36 ⇌ D-Glucose 1-phosphate_C6H13O9P + Maltohexaose_C36H62O31 in the cytosol. Maltodextrin phosphorylase (maltoheptaose), encoded by FAEPRAA2165_01408 [iFap484_fbc2__G_FAEPRAA2165_01408] and FAEPRAA2165_03203 [iFap484_fbc2__G_FAEPRAA2165_03203].
- H2O_H2O + Maltohexaose_C36H62O31 → D-Glucose_C6H12O6 + Maltopentaose_C30H52O26 in the cytosol. Maltodextrin glucosidase (maltohexaose), encoded by FAEPRAA2165_02265 [iFap484_fbc2__G_FAEPRAA2165_02265] and FAEPRAA2165_02451 [iFap484_fbc2__G_FAEPRAA2165_02451].
- Maltose_C12H22O11 + Maltopentaose_C30H52O26 → D-Glucose_C6H12O6 + Maltohexaose_C36H62O31 in the cytosol. Amylomaltase (maltopentaose), encoded by FAEPRAA2165_01982 [iFap484_fbc2__G_FAEPRAA2165_01982] and FAEPRAA2165_02644 [iFap484_fbc2__G_FAEPRAA2165_02644].
- Maltose_C12H22O11 + Maltohexaose_C36H62O31 → D-Glucose_C6H12O6 + Maltoheptaose_C42H72O36 in the cytosol. Amylomaltase (maltohexaose), encoded by FAEPRAA2165_01982 [iFap484_fbc2__G_FAEPRAA2165_01982] and FAEPRAA2165_02644 [iFap484_fbc2__G_FAEPRAA2165_02644].
- H2O_H2O + Maltoheptaose_C42H72O36 → D-Glucose_C6H12O6 + Maltohexaose_C36H62O31 in the cytosol. Maltodextrin glucosidase (maltoheptaose), encoded by FAEPRAA2165_02265 [iFap484_fbc2__G_FAEPRAA2165_02265] and FAEPRAA2165_02451 [iFap484_fbc2__G_FAEPRAA2165_02451].
- Phosphoenolpyruvate_C3H5O6P [cytosol] + Maltose_C12H22O11 [extraorganism] → Pyruvate_C3H4O3 [cytosol] + Maltose 6'-phosphate_C12H23O14P [cytosol]. maltose transport via PEP:Pyr PTS (periplasm), encoded by FAEPRAA2165_00287 [iFap484_fbc2__G_FAEPRAA2165_00287] and FAEPRAA2165_00657 [iFap484_fbc2__G_FAEPRAA2165_00657].
- ATP_C10H16N5O13P3 [cytosol] + H2O_H2O [cytosol] + Maltotriose_C18H32O16 [extraorganism] → ADP_C10H15N5O10P2 [cytosol] + H+ [cytosol] + Phosphate_H3O4P [cytosol] + Maltotriose_C18H32O16 [cytosol]. Maltotriose transport via ABC system (periplasm), encoded by FAEPRAA2165_03096 [iFap484_fbc2__G_FAEPRAA2165_03096].
- ATP_C10H16N5O13P3 [cytosol] + H2O_H2O [cytosol] + Maltotetraose_C24H42O21 [extraorganism] → ADP_C10H15N5O10P2 [cytosol] + H+ [cytosol] + Phosphate_H3O4P [cytosol] + Maltotetraose_C24H42O21 [cytosol]. maltotetraose transport via ABC system (periplasm), encoded by FAEPRAA2165_03096 [iFap484_fbc2__G_FAEPRAA2165_03096].
- ATP_C10H16N5O13P3 [cytosol] + H2O_H2O [cytosol] + Maltohexaose_C36H62O31 [extraorganism] → ADP_C10H15N5O10P2 [cytosol] + H+ [cytosol] + Phosphate_H3O4P [cytosol] + Maltohexaose_C36H62O31 [cytosol]. maltohexaose transport via ABC system (periplasm), encoded by FAEPRAA2165_03096 [iFap484_fbc2__G_FAEPRAA2165_03096].
- ATP_C10H16N5O13P3 [cytosol] + H2O_H2O [cytosol] + Maltopentaose_C30H52O26 [extraorganism] → ADP_C10H15N5O10P2 [cytosol] + H+ [cytosol] + Phosphate_H3O4P [cytosol] + Maltopentaose_C30H52O26 [cytosol]. maltopentaose transport via ABC system (periplasm), encoded by FAEPRAA2165_03096 [iFap484_fbc2__G_FAEPRAA2165_03096].
- ATP_C10H16N5O13P3 [cytosol] + H2O_H2O [cytosol] + 1,4-alpha-D-glucan_C36H62O31 [extraorganism] → ADP_C10H15N5O10P2 [cytosol] + H+ [cytosol] + Phosphate_H3O4P [cytosol] + 1,4-alpha-D-glucan_C36H62O31 [cytosol]. 1,4-alpha-D-glucan transport via ABC system (periplasm), encoded by FAEPRAA2165_03096 [iFap484_fbc2__G_FAEPRAA2165_03096].
- ATP_C10H16N5O13P3 [cytosol] + H2O_H2O [cytosol] + Maltose_C12H22O11 [extraorganism] → ADP_C10H15N5O10P2 [cytosol] + H+ [cytosol] + Phosphate_H3O4P [cytosol] + Maltose_C12H22O11 [cytosol]. maltose transport via ABC system (periplasm), encoded by BIFADO_02484 [iBif452_fbc2__G_BIFADO_02484] and BIFADO_02483 [iBif452_fbc2__G_BIFADO_02483] and BIFADO_02482 [iBif452_fbc2__G_BIFADO_02482] and BIFADO_00690 [iBif452_fbc2__G_BIFADO_00690].
- H2O_H2O + Maltose_C12H22O11 → 2 D-Glucose_C6H12O6 in the cytosol. alpha-glucosidase, encoded by BIFADO_01429 [iBif452_fbc2__G_BIFADO_01429] and BIFADO_01474 [iBif452_fbc2__G_BIFADO_01474].
- Acetyl-CoA_C23H38N7O17P3S + Maltose_C12H22O11 ⇌ Coenzyme A_C21H36N7O16P3S + Acetyl-maltose_C14H24O12 in the cytosol. maltose O-acetyltransferase, encoded by BIFADO_00697 [iBif452_fbc2__G_BIFADO_00697] and BIFADO_02144 [iBif452_fbc2__G_BIFADO_02144].
- Maltose_C12H22O11 + Maltotriose_C18H32O16 → Maltotetraose_C24H42O21 + D-Glucose_C6H12O6 in the cytosol. Amylomaltase (maltotriose), encoded by BIFADO_00557 [iBif452_fbc2__G_BIFADO_00557] and BIFADO_02487 [iBif452_fbc2__G_BIFADO_02487].
- H2O_H2O + Maltotetraose_C24H42O21 → Maltotriose_C18H32O16 + D-Glucose_C6H12O6 in the cytosol. Maltodextrin glucosidase (maltotetraose), encoded by BIFADO_00731 [iBif452_fbc2__G_BIFADO_00731] and BIFADO_02488 [iBif452_fbc2__G_BIFADO_02488].
- H2O_H2O + Maltotriose_C18H32O16 → Maltose_C12H22O11 + D-Glucose_C6H12O6 in the cytosol. Maltodextrin glucosidase (maltotriose), encoded by BIFADO_00731 [iBif452_fbc2__G_BIFADO_00731] and BIFADO_02488 [iBif452_fbc2__G_BIFADO_02488].
- Maltose_C12H22O11 + Maltotetraose_C24H42O21 → Maltopentaose_C30H52O26 + D-Glucose_C6H12O6 in the cytosol. Amylomaltase (maltotetraose), encoded by BIFADO_00557 [iBif452_fbc2__G_BIFADO_00557] and BIFADO_02487 [iBif452_fbc2__G_BIFADO_02487].
- H2O_H2O + Maltopentaose_C30H52O26 → Maltotetraose_C24H42O21 + D-Glucose_C6H12O6 in the cytosol. Maltodextrin glucosidase (maltopentaose), encoded by BIFADO_00731 [iBif452_fbc2__G_BIFADO_00731] and BIFADO_02488 [iBif452_fbc2__G_BIFADO_02488].
- Phosphate_H3O4P + Maltopentaose_C30H52O26 ⇌ D-Glucose 1-phosphate_C6H13O9P + Maltotetraose_C24H42O21 in the cytosol. Maltodextrin phosphorylase (maltopentaose), encoded by BIFADO_00189 [iBif452_fbc2__G_BIFADO_00189].
- Phosphate_H3O4P + Maltohexaose_C36H62O31 ⇌ D-Glucose 1-phosphate_C6H13O9P + Maltopentaose_C30H52O26 in the cytosol. Maltodextrin phosphorylase (maltohexaose), encoded by BIFADO_00189 [iBif452_fbc2__G_BIFADO_00189].
- Phosphate_H3O4P + Maltoheptaose_C42H72O36 ⇌ D-Glucose 1-phosphate_C6H13O9P + Maltohexaose_C36H62O31 in the cytosol. Maltodextrin phosphorylase (maltoheptaose), encoded by BIFADO_00189 [iBif452_fbc2__G_BIFADO_00189].
- H2O_H2O + Maltohexaose_C36H62O31 → Maltopentaose_C30H52O26 + D-Glucose_C6H12O6 in the cytosol. Maltodextrin glucosidase (maltohexaose), encoded by BIFADO_00731 [iBif452_fbc2__G_BIFADO_00731] and BIFADO_02488 [iBif452_fbc2__G_BIFADO_02488].
- Maltose_C12H22O11 + Maltopentaose_C30H52O26 → Maltohexaose_C36H62O31 + D-Glucose_C6H12O6 in the cytosol. Amylomaltase (maltopentaose), encoded by BIFADO_00557 [iBif452_fbc2__G_BIFADO_00557] and BIFADO_02487 [iBif452_fbc2__G_BIFADO_02487].
- Maltose_C12H22O11 + Maltohexaose_C36H62O31 → D-Glucose_C6H12O6 + Maltoheptaose_C42H72O36 in the cytosol. Amylomaltase (maltohexaose), encoded by BIFADO_00557 [iBif452_fbc2__G_BIFADO_00557] and BIFADO_02487 [iBif452_fbc2__G_BIFADO_02487].
- H2O_H2O + Maltoheptaose_C42H72O36 → Maltohexaose_C36H62O31 + D-Glucose_C6H12O6 in the cytosol. Maltodextrin glucosidase (maltoheptaose), encoded by BIFADO_00731 [iBif452_fbc2__G_BIFADO_00731] and BIFADO_02488 [iBif452_fbc2__G_BIFADO_02488].
- ATP_C10H16N5O13P3 [cytosol] + H2O_H2O [cytosol] + Maltotriose_C18H32O16 [extraorganism] → ADP_C10H15N5O10P2 [cytosol] + H+ [cytosol] + Phosphate_H3O4P [cytosol] + Maltotriose_C18H32O16 [cytosol]. Maltotriose transport via ABC system (periplasm), encoded by BIFADO_02484 [iBif452_fbc2__G_BIFADO_02484] and BIFADO_02483 [iBif452_fbc2__G_BIFADO_02483] and BIFADO_02482 [iBif452_fbc2__G_BIFADO_02482] and BIFADO_00690 [iBif452_fbc2__G_BIFADO_00690].
- ATP_C10H16N5O13P3 [cytosol] + H2O_H2O [cytosol] + Maltotetraose_C24H42O21 [extraorganism] → ADP_C10H15N5O10P2 [cytosol] + H+ [cytosol] + Phosphate_H3O4P [cytosol] + Maltotetraose_C24H42O21 [cytosol]. maltotetraose transport via ABC system (periplasm), encoded by BIFADO_02484 [iBif452_fbc2__G_BIFADO_02484] and BIFADO_02483 [iBif452_fbc2__G_BIFADO_02483] and BIFADO_02482 [iBif452_fbc2__G_BIFADO_02482] and BIFADO_00690 [iBif452_fbc2__G_BIFADO_00690].
- ATP_C10H16N5O13P3 [cytosol] + H2O_H2O [cytosol] + Maltohexaose_C36H62O31 [extraorganism] → ADP_C10H15N5O10P2 [cytosol] + H+ [cytosol] + Phosphate_H3O4P [cytosol] + Maltohexaose_C36H62O31 [cytosol]. maltohexaose transport via ABC system (periplasm), encoded by BIFADO_02484 [iBif452_fbc2__G_BIFADO_02484] and BIFADO_02483 [iBif452_fbc2__G_BIFADO_02483] and BIFADO_02482 [iBif452_fbc2__G_BIFADO_02482] and BIFADO_00690 [iBif452_fbc2__G_BIFADO_00690].
- ATP_C10H16N5O13P3 [cytosol] + H2O_H2O [cytosol] + Maltopentaose_C30H52O26 [extraorganism] → ADP_C10H15N5O10P2 [cytosol] + H+ [cytosol] + Phosphate_H3O4P [cytosol] + Maltopentaose_C30H52O26 [cytosol]. maltopentaose transport via ABC system (periplasm), encoded by BIFADO_02484 [iBif452_fbc2__G_BIFADO_02484] and BIFADO_02483 [iBif452_fbc2__G_BIFADO_02483] and BIFADO_02482 [iBif452_fbc2__G_BIFADO_02482] and BIFADO_00690 [iBif452_fbc2__G_BIFADO_00690].
- ATP_C10H16N5O13P3 [cytosol] + H2O_H2O [cytosol] + 1,4-alpha-D-glucan_C36H62O31 [extraorganism] → ADP_C10H15N5O10P2 [cytosol] + H+ [cytosol] + Phosphate_H3O4P [cytosol] + 1,4-alpha-D-glucan_C36H62O31 [cytosol]. 1,4-alpha-D-glucan transport via ABC system (periplasm), encoded by BIFADO_02484 [iBif452_fbc2__G_BIFADO_02484] and BIFADO_02483 [iBif452_fbc2__G_BIFADO_02483] and BIFADO_02482 [iBif452_fbc2__G_BIFADO_02482].
- 1,4-alpha-D-glucan_C36H62O31 → Maltohexaose_C36H62O31 in the cytosol. alpha-amylase, encoded by BIFADO_01307 [iBif452_fbc2__G_BIFADO_01307] and BIFADO_02485 [iBif452_fbc2__G_BIFADO_02485].

Genes: FAEPRAA2165_03096, FAEPRAA2165_00287, FAEPRAA2165_00657, FAEPRAA2165_02581, FAEPRAA2165_02265, FAEPRAA2165_02451, FAEPRAA2165_01408, FAEPRAA2165_03203, FAEPRAA2165_01982, FAEPRAA2165_02644, BIFADO_02484, BIFADO_02483, BIFADO_02482, BIFADO_00690, BIFADO_01429, BIFADO_01474, BIFADO_00697, BIFADO_02144, BIFADO_00731, BIFADO_02488, BIFADO_00189, BIFADO_00557, BIFADO_02487, BIFADO_01307, BIFADO_02485